Metabolic pathways - Desulfofundulus kuznetsovii (part 2 of 6)
KEGG pathway dku01100
Organism: Desulfofundulus kuznetsovii (Prokaryotes > Bacteria > Clostridia > Desulfofundulus)
The steps and any description are KEGG's general ones. This genome's genes are matched to them by orthology.

## Tryptophan biosynthesis, chorismate => tryptophan (module M00023, complete in this genome)
4. 1-(2-Carboxyphenylamino)-1-deoxy-D-ribulose 5-phosphate <=> Indoleglycerol phosphate. 1-(2-Carboxyphenylamino)-1-deoxy-D-ribulose 5-phosphate <=> Indoleglycerol phosphate + CO2 + H2O (R03508, EC 4.1.1.48). Catalysed by indole-3-glycerol phosphate synthase: Desku_1854.
5. Indoleglycerol phosphate <=> L-Tryptophan. L-Serine + Indoleglycerol phosphate <=> L-Tryptophan + D-Glyceraldehyde 3-phosphate + H2O (R02722, EC 4.2.1.20). Catalysed by tryptophan synthase alpha chain: Desku_1851; tryptophan synthase beta chain: Desku_1852; tryptophan synthase beta chain: Desku_1873.

## Threonine biosynthesis, aspartate => homoserine => threonine (module M00018, complete in this genome)
1. L-Aspartate <=> 4-Phospho-L-aspartate. Reaction R00480 (Desku_2525), as in step 1 of module M00527.
2. 4-Phospho-L-aspartate <=> L-Aspartate 4-semialdehyde. Reaction R02291 (Desku_2526), as in step 2 of module M00527.
3. L-Aspartate 4-semialdehyde <=> L-Homoserine. L-Homoserine + NAD+ <=> L-Aspartate 4-semialdehyde + NADH + H+ (R01773, EC 1.1.1.3). Catalysed by homoserine dehydrogenase: Desku_1833. Alternatively: L-Homoserine + NADP+ <=> L-Aspartate 4-semialdehyde + NADPH + H+ (R01775, EC 1.1.1.3). Catalysed by homoserine dehydrogenase: Desku_1833.
4. L-Homoserine <=> O-Phospho-L-homoserine. ATP + L-Homoserine <=> ADP + O-Phospho-L-homoserine (R01771, EC 2.7.1.39). Catalysed by homoserine kinase: Desku_1832.
5. O-Phospho-L-homoserine <=> L-Threonine. O-Phospho-L-homoserine + H2O <=> L-Threonine + Orthophosphate (R01466, EC 4.2.3.1). Catalysed by threonine synthase: Desku_2801.

## Ornithine biosynthesis, glutamate => ornithine (module M00028, complete in this genome)
1. L-Glutamate <=> N-Acetyl-L-glutamate. Acetyl-CoA + L-Glutamate <=> CoA + N-Acetyl-L-glutamate (R00259, EC 2.3.1.1). Catalysed by amino-acid N-acetyltransferase: Desku_1532; glutamate N-acetyltransferase / amino-acid N-acetyltransferase: Desku_0346.
2. N-Acetyl-L-glutamate <=> N-Acetyl-L-glutamate 5-phosphate. ATP + N-Acetyl-L-glutamate <=> ADP + N-Acetyl-L-glutamate 5-phosphate (R02649, EC 2.7.2.8). Catalysed by acetylglutamate kinase: Desku_0347.
3. N-Acetyl-L-glutamate 5-phosphate <=> N-Acetyl-L-glutamate 5-semialdehyde. N-Acetyl-L-glutamate 5-semialdehyde + Orthophosphate + NADP+ <=> N-Acetyl-L-glutamate 5-phosphate + NADPH + H+ (R03443, EC 1.2.1.38). Catalysed by N-acetyl-gamma-glutamyl-phosphate reductase: Desku_0345.
4. N-Acetyl-L-glutamate 5-semialdehyde <=> N-Acetylornithine. N-Acetylornithine + 2-Oxoglutarate <=> N-Acetyl-L-glutamate 5-semialdehyde + L-Glutamate (R02283, EC 2.6.1.11). Catalysed by acetylornithine/N-succinyldiaminopimelate aminotransferase: Desku_0348.
5. N-Acetylornithine <=> L-Ornithine. N-Acetylornithine + L-Glutamate <=> L-Ornithine + N-Acetyl-L-glutamate (R02282, EC 2.3.1.35). Catalysed by glutamate N-acetyltransferase / amino-acid N-acetyltransferase: Desku_0346.

## Guanine ribonucleotide biosynthesis, IMP => GDP,GTP (module M00050, complete in this genome)
1. IMP <=> Xanthosine 5'-phosphate. IMP + NAD+ + H2O <=> Xanthosine 5'-phosphate + NADH + H+ (R01130, EC 1.1.1.205). Catalysed by IMP dehydrogenase: Desku_1196.
2. Xanthosine 5'-phosphate <=> GMP. ATP + Xanthosine 5'-phosphate + Ammonia <=> AMP + Diphosphate + GMP (R01230, EC 6.3.5.2). Catalysed by GMP synthase (glutamine-hydrolysing): Desku_1704. Alternatively: ATP + Xanthosine 5'-phosphate + L-Glutamine + H2O <=> AMP + Diphosphate + GMP + L-Glutamate (R01231, EC 6.3.5.2). Catalysed by GMP synthase (glutamine-hydrolysing): Desku_1704.
3. GMP <=> GDP. ATP + GMP <=> ADP + GDP (R00332, EC 2.7.4.8). Catalysed by guanylate kinase: Desku_1305.
4. GDP <=> GTP. ATP + GDP <=> ADP + GTP (R00330, EC 2.7.4.6). Catalysed by nucleoside-diphosphate kinase: Desku_0214.

## Pyrimidine ribonucleotide biosynthesis, UMP => UDP/UTP,CDP/CTP (module M00052, complete in this genome)
1. UMP <=> UDP. ATP + UMP <=> ADP + UDP (R00158, EC 2.7.4.22). Catalysed by uridylate kinase: Desku_2560.
2. UDP <=> UTP. ATP + UDP <=> ADP + UTP (R00156, EC 2.7.4.6). Catalysed by nucleoside-diphosphate kinase: Desku_0214.
3. UTP <=> CTP. ATP + UTP + Ammonia <=> ADP + Orthophosphate + CTP (R00571, EC 6.3.4.2). Catalysed by CTP synthase: Desku_3466. Alternatively: ATP + UTP + L-Glutamine + H2O <=> ADP + Orthophosphate + CTP + L-Glutamate (R00573, EC 6.3.4.2). Catalysed by CTP synthase: Desku_3466.
4. CTP <=> CDP. ATP + CDP <=> ADP + CTP (R00570, EC 2.7.4.6). Catalysed by nucleoside-diphosphate kinase: Desku_0214.

## Citrate cycle, second carbon oxidation, 2-oxoglutarate => oxaloacetate (module M00011, complete in this genome)
1. 2-Oxoglutarate + Enzyme N6-(lipoyl)lysine => [Dihydrolipoyllysine-residue succinyltransferase] S-succinyldihydrolipoyllysine. Reaction R00621 then R03316 or R01700. No gene is listed for this step.
2. [Dihydrolipoyllysine-residue succinyltransferase] S-succinyldihydrolipoyllysine => Succinyl-CoA + Enzyme N6-(dihydrolipoyl)lysine. Reaction R02570. No gene is listed for this step.
3. Enzyme N6-(dihydrolipoyl)lysine <=> Enzyme N6-(lipoyl)lysine. Reaction R07618. No gene is listed for this step.
  Alternative to steps 1-2: 2-Oxoglutarate <=> Succinyl-CoA. 2 Reduced ferredoxin + Succinyl-CoA + CO2 + 2 H+ <=> 2 Oxidized ferredoxin + 2-Oxoglutarate + CoA (R01197, EC 1.2.7.11, 1.2.7.3). Catalysed by 2-oxoglutarate/2-oxoacid ferredoxin oxidoreductase subunit alpha: Desku_0030, Desku_1913, Desku_3132; 2-oxoglutarate/2-oxoacid ferredoxin oxidoreductase subunit beta: Desku_0031, Desku_1531, Desku_1912, Desku_3131; 2-oxoglutarate ferredoxin oxidoreductase subunit delta: Desku_0033, Desku_1914, Desku_3133; 2-oxoglutarate ferredoxin oxidoreductase subunit gamma: Desku_0032, Desku_1911, Desku_3130.
4. Succinyl-CoA <=> Succinate. ATP + Succinate + CoA <=> ADP + Orthophosphate + Succinyl-CoA (R00405, EC 6.2.1.5). Catalysed by succinyl-CoA synthetase alpha subunit: Desku_1350, Desku_1361, Desku_3109; succinyl-CoA synthetase beta subunit: Desku_1360, Desku_3111.
5. Succinate <=> Fumarate. Quinone + Succinate <=> Hydroquinone + Fumarate (R02164, EC 1.3.5.1). Catalysed by succinate dehydrogenase flavoprotein subunit: Desku_0435; succinate dehydrogenase flavoprotein subunit: Desku_3246; succinate dehydrogenase iron-sulfur subunit: Desku_3247; succinate dehydrogenase cytochrome b subunit: Desku_3249; succinate dehydrogenase membrane anchor subunit: Desku_3248; succinate dehydrogenase iron-sulfur subunit: Desku_0434; succinate dehydrogenase subunit C: Desku_0436.
6. Fumarate <=> (S)-Malate. (S)-Malate <=> Fumarate + H2O (R01082, EC 4.2.1.2). Catalysed by fumarate hydratase subunit alpha: Desku_1358, Desku_3104, Desku_3251; fumarate hydratase subunit beta: Desku_1359, Desku_3105.
7. (S)-Malate <=> Oxaloacetate. (S)-Malate + NAD+ <=> Oxaloacetate + NADH + H+ (R00342, EC 1.1.1.37). Catalysed by malate dehydrogenase: Desku_1368.

## Pentose phosphate pathway, non-oxidative phase, fructose-6P => ribose-5P (module M00007, complete in this genome)
1. D-Fructose 6-phosphate + D-Glyceraldehyde 3-phosphate <=> D-Erythrose 4-phosphate + D-Xylulose 5-phosphate (R01067, EC 2.2.1.1). Catalysed by transketolase: Desku_3320, Desku_3321.
2. D-Erythrose 4-phosphate + D-Fructose 6-phosphate <=> Sedoheptulose 7-phosphate + D-Glyceraldehyde 3-phosphate. Sedoheptulose 7-phosphate + D-Glyceraldehyde 3-phosphate <=> D-Erythrose 4-phosphate + D-Fructose 6-phosphate (R08575, EC 2.2.1.2). Catalysed by transaldolase: Desku_3460.
3. Sedoheptulose 7-phosphate + D-Glyceraldehyde 3-phosphate <=> D-Ribose 5-phosphate + D-Xylulose 5-phosphate (R01641, EC 2.2.1.1). Catalysed by transketolase: Desku_3320, Desku_3321.
4. D-Xylulose 5-phosphate <=> D-Ribulose 5-phosphate. D-Ribulose 5-phosphate <=> D-Xylulose 5-phosphate (R01529, EC 5.1.3.1). Catalysed by ribulose-phosphate 3-epimerase: Desku_1324.
5. D-Ribulose 5-phosphate <=> D-Ribose 5-phosphate. D-Ribose 5-phosphate <=> D-Ribulose 5-phosphate (R01056, EC 5.3.1.6). Catalysed by ribose 5-phosphate isomerase B: Desku_3439.

## Coenzyme A biosynthesis, pantothenate => CoA (module M00120, complete in this genome)
1. Pantothenate <=> D-4'-Phosphopantothenate. ATP + Pantothenate <=> ADP + D-4'-Phosphopantothenate (R03018, EC 2.7.1.33). Catalysed by type III pantothenate kinase: Desku_3200.
2. D-4'-Phosphopantothenate <=> (R)-4'-Phosphopantothenoyl-L-cysteine. CTP + D-4'-Phosphopantothenate + L-Cysteine <=> CMP + Diphosphate + (R)-4'-Phosphopantothenoyl-L-cysteine (R04231, EC 6.3.2.5). Catalysed by phosphopantothenoylcysteine decarboxylase / phosphopantothenate---cysteine ligase: Desku_1307.
3. (R)-4'-Phosphopantothenoyl-L-cysteine <=> Pantetheine 4'-phosphate. (R)-4'-Phosphopantothenoyl-L-cysteine <=> Pantetheine 4'-phosphate + CO2 (R03269, EC 4.1.1.36). Catalysed by phosphopantothenoylcysteine decarboxylase / phosphopantothenate---cysteine ligase: Desku_1307.
4. Pantetheine 4'-phosphate <=> Dephospho-CoA. ATP + Pantetheine 4'-phosphate <=> Diphosphate + Dephospho-CoA (R03035, EC 2.7.7.3). Catalysed by pantetheine-phosphate adenylyltransferase: Desku_1254.
5. Dephospho-CoA <=> CoA. ATP + Dephospho-CoA <=> ADP + CoA (R00130, EC 2.7.1.24). Catalysed by dephospho-CoA kinase: Desku_3145.

## Biotin biosynthesis, pimeloyl-ACP/CoA => biotin (module M00123, complete in this genome)
1. Pimeloyl-[acyl-carrier protein] <=> 8-Amino-7-oxononanoate. Pimeloyl-[acyl-carrier protein] + L-Alanine <=> 8-Amino-7-oxononanoate + Acyl-carrier protein + CO2 (R10124, EC 2.3.1.47). Catalysed by 8-amino-7-oxononanoate synthase: Desku_2246.
2. New starting compound: Pimeloyl-CoA <=> 8-Amino-7-oxononanoate. Pimeloyl-CoA + L-Alanine <=> 8-Amino-7-oxononanoate + CoA + CO2 (R03210, EC 2.3.1.47). Catalysed by 8-amino-7-oxononanoate synthase: Desku_2246.
3. 8-Amino-7-oxononanoate <=> 7,8-Diaminononanoate. S-Adenosyl-L-methionine + 8-Amino-7-oxononanoate <=> S-Adenosyl-4-methylthio-2-oxobutanoate + 7,8-Diaminononanoate (R03231, EC 2.6.1.62). Catalysed by adenosylmethionine---8-amino-7-oxononanoate aminotransferase: Desku_1296.
4. 7,8-Diaminononanoate <=> Dethiobiotin. ATP + 7,8-Diaminononanoate + CO2 <=> ADP + Orthophosphate + Dethiobiotin (R03182, EC 6.3.3.3). Catalysed by dethiobiotin synthetase: Desku_1295.
5. Dethiobiotin <=> Biotin. Dethiobiotin + Sulfur donor + 2 S-Adenosyl-L-methionine + 2 e- + 2 H+ <=> Biotin + 2 L-Methionine + 2 5'-Deoxyadenosine (R01078, EC 2.8.1.6). Catalysed by biotin synthase: Desku_1297, Desku_2317.

## Adenine ribonucleotide biosynthesis, IMP => ADP,ATP (module M00049, complete in this genome)
1. IMP <=> N6-(1,2-Dicarboxyethyl)-AMP. GTP + IMP + L-Aspartate <=> GDP + Orthophosphate + N6-(1,2-Dicarboxyethyl)-AMP (R01135, EC 6.3.4.4). Catalysed by adenylosuccinate synthase: Desku_3543.
2. N6-(1,2-Dicarboxyethyl)-AMP <=> AMP. N6-(1,2-Dicarboxyethyl)-AMP <=> Fumarate + AMP (R01083, EC 4.3.2.2). Catalysed by adenylosuccinate lyase: Desku_1701.
3. AMP <=> ADP. ATP + AMP <=> 2 ADP (R00127, EC 2.7.4.3). Catalysed by adenylate kinase: Desku_1453.
4. ADP <=> ATP. ATP + NDP <=> ADP + Nucleoside triphosphate (R00331, EC 2.7.4.6). Catalysed by nucleoside-diphosphate kinase: Desku_0214.

## Polyamine biosynthesis, arginine => agmatine => putrescine => spermidine (module M00133, complete in this genome)
1. L-Arginine <=> Agmatine. L-Arginine <=> Agmatine + CO2 (R00566, EC 4.1.1.19). Catalysed by arginine decarboxylase: Desku_0035; arginine decarboxylase: Desku_1067, Desku_2627.
2. Agmatine <=> Putrescine. Agmatine + H2O <=> Putrescine + Urea (R01157, EC 3.5.3.11). Catalysed by agmatinase: Desku_1069.
3. New starting compound: S-Adenosyl-L-methionine <=> S-Adenosylmethioninamine. S-Adenosyl-L-methionine + H+ <=> S-Adenosylmethioninamine + CO2 (R00178, EC 4.1.1.50). Catalysed by S-adenosylmethionine decarboxylase: Desku_1099, Desku_1555.
4. S-Adenosylmethioninamine + Putrescine <=> Spermidine. S-Adenosylmethioninamine + Putrescine <=> 5'-Methylthioadenosine + Spermidine (R01920, EC 2.5.1.16). Catalysed by spermidine synthase: Desku_1068.

## C1-unit interconversion, prokaryotes (module M00140, complete in this genome)
1. Tetrahydrofolate <=> 5,10-Methylenetetrahydrofolate. 5,10-Methylenetetrahydrofolate + Glycine + H2O <=> Tetrahydrofolate + L-Serine (R00945, EC 2.1.2.1). Catalysed by glycine hydroxymethyltransferase: Desku_3438.
2. 5,10-Methylenetetrahydrofolate <=> 5,10-Methenyltetrahydrofolate. 5,10-Methylenetetrahydrofolate + NADP+ <=> 5,10-Methenyltetrahydrofolate + NADPH (R01220, EC 1.5.1.5). Catalysed by methylenetetrahydrofolate dehydrogenase (NADP+) / methenyltetrahydrofolate cyclohydrolase: Desku_1934.
3. 5,10-Methenyltetrahydrofolate <=> 10-Formyltetrahydrofolate. 5,10-Methenyltetrahydrofolate + H2O <=> 10-Formyltetrahydrofolate + H+ (R01655, EC 3.5.4.9). Catalysed by methylenetetrahydrofolate dehydrogenase (NADP+) / methenyltetrahydrofolate cyclohydrolase: Desku_1934; methenyltetrahydrofolate cyclohydrolase: Desku_1933.
4. 10-Formyltetrahydrofolate <=> Tetrahydrofolate. Tetrahydrofolate + Formate + ATP <=> ADP + Orthophosphate + 10-Formyltetrahydrofolate (R00943, EC 6.3.4.3). Catalysed by formate--tetrahydrofolate ligase: Desku_0216.

## Leucine biosynthesis, 2-oxoisovalerate => 2-oxoisocaproate (module M00432, complete in this genome)
1. 3-Methyl-2-oxobutanoic acid + Acetyl-CoA <=> alpha-Isopropylmalate. alpha-Isopropylmalate + CoA <=> Acetyl-CoA + 3-Methyl-2-oxobutanoic acid + H2O (R01213, EC 2.3.3.13). Catalysed by 2-isopropylmalate synthase: Desku_2884, Desku_2888.
2. alpha-Isopropylmalate => (2R,3S)-3-Isopropylmalate. alpha-Isopropylmalate <=> 2-Isopropylmaleate + H2O (R03968, EC 4.2.1.33). Catalysed by 3-isopropylmalate/(R)-2-methylmalate dehydratase large subunit: Desku_1674, Desku_2887; 3-isopropylmalate/(R)-2-methylmalate dehydratase small subunit: Desku_1673, Desku_2886. Then: (2R,3S)-3-Isopropylmalate <=> 2-Isopropylmaleate + H2O (R04001, EC 4.2.1.33). Catalysed by 3-isopropylmalate/(R)-2-methylmalate dehydratase large subunit: Desku_1674, Desku_2887; 3-isopropylmalate/(R)-2-methylmalate dehydratase small subunit: Desku_1673, Desku_2886.
3. (2R,3S)-3-Isopropylmalate <=> 4-Methyl-2-oxopentanoate. (2R,3S)-3-Isopropylmalate + NAD+ <=> (2S)-2-Isopropyl-3-oxosuccinate + NADH + H+ (R04426, EC 1.1.1.85). Catalysed by 3-isopropylmalate dehydrogenase: Desku_2885. Then: 4-Methyl-2-oxopentanoate + CO2 <=> (2S)-2-Isopropyl-3-oxosuccinate (R01652). Non-enzymatic.

## dTDP-L-Rha biosynthesis, Glc-1P => dTDP-L-Rha (module M00793, complete in this genome)
1. D-Glucose 1-phosphate <=> dTDP-glucose. dTTP + D-Glucose 1-phosphate <=> Diphosphate + dTDP-glucose (R02328, EC 2.7.7.24). Catalysed by glucose-1-phosphate thymidylyltransferase: Desku_0716.
2. dTDP-glucose <=> dTDP-4-oxo-6-deoxy-D-glucose. dTDP-glucose <=> dTDP-4-oxo-6-deoxy-D-glucose + H2O (R06513, EC 4.2.1.46). Catalysed by dTDP-glucose 4,6-dehydratase: Desku_0719.
3. dTDP-4-oxo-6-deoxy-D-glucose <=> dTDP-4-dehydro-beta-L-rhamnose (R06514, EC 5.1.3.13). Catalysed by dTDP-4-dehydrorhamnose 3,5-epimerase: Desku_0717.
4. dTDP-4-dehydro-beta-L-rhamnose <=> dTDP-L-rhamnose. dTDP-L-rhamnose + NADP+ <=> dTDP-4-dehydro-beta-L-rhamnose + NADPH + H+ (R02777, EC 1.1.1.133). Catalysed by dTDP-4-dehydrorhamnose reductase: Desku_0718.

## C10-C20 isoprenoid biosynthesis, bacteria (module M00364, complete in this genome)
1. Dimethylallyl diphosphate + Isopentenyl diphosphate <=> Geranyl diphosphate. Dimethylallyl diphosphate + Isopentenyl diphosphate <=> Diphosphate + Geranyl diphosphate (R01658, EC 2.5.1.1). Catalysed by geranylgeranyl diphosphate synthase, type II: Desku_1929.
2. Geranyl diphosphate + Isopentenyl diphosphate <=> trans,trans-Farnesyl diphosphate. Geranyl diphosphate + Isopentenyl diphosphate <=> Diphosphate + trans,trans-Farnesyl diphosphate (R02003, EC 2.5.1.10). Catalysed by geranylgeranyl diphosphate synthase, type II: Desku_1929.
3. trans,trans-Farnesyl diphosphate + Isopentenyl diphosphate <=> Geranylgeranyl diphosphate. trans,trans-Farnesyl diphosphate + Isopentenyl diphosphate <=> Diphosphate + Geranylgeranyl diphosphate (R02061, EC 2.5.1.29). Catalysed by geranylgeranyl diphosphate synthase, type II: Desku_1929.

## Proline biosynthesis, glutamate => proline (module M00015, complete in this genome)
1. L-Glutamate <=> L-Glutamyl 5-phosphate. ATP + L-Glutamate <=> ADP + L-Glutamyl 5-phosphate (R00239, EC 2.7.2.11). Catalysed by glutamate 5-kinase: Desku_0430.
2. L-Glutamyl 5-phosphate <=> L-Glutamate 5-semialdehyde. L-Glutamate 5-semialdehyde + Orthophosphate + NADP+ <=> L-Glutamyl 5-phosphate + NADPH + H+ (R03313, EC 1.2.1.41). Catalysed by glutamate-5-semialdehyde dehydrogenase: Desku_0431.
3. L-Glutamate 5-semialdehyde <=> (S)-1-Pyrroline-5-carboxylate. L-Glutamate 5-semialdehyde <=> (S)-1-Pyrroline-5-carboxylate + H2O (R03314). Non-enzymatic.
4. (S)-1-Pyrroline-5-carboxylate <=> L-Proline. L-Proline + NADP+ <=> (S)-1-Pyrroline-5-carboxylate + NADPH + H+ (R01251, EC 1.5.1.2). Catalysed by pyrroline-5-carboxylate reductase: Desku_1185.

## Arginine biosynthesis, ornithine => arginine (module M00844, complete in this genome)
1. Carbamoyl phosphate + L-Ornithine <=> L-Citrulline. Carbamoyl phosphate + L-Ornithine <=> Orthophosphate + L-Citrulline (R01398, EC 2.1.3.3). Catalysed by ornithine carbamoyltransferase: Desku_0350.
2. L-Citrulline + L-Aspartate <=> N-(L-Arginino)succinate. ATP + L-Citrulline + L-Aspartate <=> AMP + Diphosphate + N-(L-Arginino)succinate (R01954, EC 6.3.4.5). Catalysed by argininosuccinate synthase: Desku_0352.
3. N-(L-Arginino)succinate <=> L-Arginine + Fumarate. N-(L-Arginino)succinate <=> Fumarate + L-Arginine (R01086, EC 4.3.2.1). Catalysed by argininosuccinate lyase: Desku_2895.

## Heme biosynthesis, archaea, siroheme => heme (module M00847, complete in this genome)
1. Siroheme <=> 12,18-Didecarboxysiroheme. Siroheme <=> 12,18-Didecarboxysiroheme + 2 CO2 (R12000, EC 4.1.1.111). Catalysed by siroheme decarboxylase: Desku_1515, Desku_1516.
2. 12,18-Didecarboxysiroheme <=> Fe-coproporphyrin III (R12001). Catalysed by Fe-coproporphyrin III synthase: Desku_1519.
3. Fe-coproporphyrin III <=> Heme. Fe-coproporphyrin III + 2 S-Adenosyl-L-methionine <=> Heme + 2 CO2 + 2 5'-Deoxyadenosine + 2 L-Methionine (R12002, EC 1.3.98.6). Catalysed by AdoMet-dependent heme synthase: Desku_1517.

## GDP-Man biosynthesis, Fru-6P => GDP-Man (module M01000, complete in this genome)
1. D-Fructose 6-phosphate <=> D-Mannose 6-phosphate. D-Mannose 6-phosphate <=> D-Fructose 6-phosphate (R00772, EC 5.3.1.8). Catalysed by glucose/mannose-6-phosphate isomerase: Desku_3301.
2. D-Mannose 6-phosphate <=> D-Mannose 1-phosphate (R01818, EC 5.4.2.8). Catalysed by mannose-1-phosphate guanylyltransferase / phosphomannomutase: Desku_1669.
3. D-Mannose 1-phosphate <=> GDP-mannose. GTP + D-Mannose 1-phosphate <=> Diphosphate + GDP-mannose (R00885, EC 2.7.7.13). Catalysed by mannose-1-phosphate guanylyltransferase: Desku_1720; mannose-1-phosphate guanylyltransferase / phosphomannomutase: Desku_1669.

## UDP-GlcA/GalA biosynthesis, UDP-Glc => UDP-GlcA => UDP-GalA (module M00999, complete in this genome)
1. UDP-glucose <=> UDP-glucuronate. UDP-glucose + H2O + 2 NAD+ <=> UDP-glucuronate + 2 NADH + 2 H+ (R00286, EC 1.1.1.22). Catalysed by UDPglucose 6-dehydrogenase: Desku_1749.
2. UDP-glucuronate <=> UDP-D-galacturonate (R01385, EC 5.1.3.6). Catalysed by UDP-glucuronate 4-epimerase: Desku_1748.

## De novo purine biosynthesis, PRPP + glutamine => IMP (module M00048, partly present)
1. 5-Phospho-alpha-D-ribose 1-diphosphate + L-Glutamine <=> 5-Phosphoribosylamine. 5-Phosphoribosylamine + Diphosphate + L-Glutamate <=> L-Glutamine + 5-Phospho-alpha-D-ribose 1-diphosphate + H2O (R01072, EC 2.4.2.14). Catalysed by amidophosphoribosyltransferase: Desku_1699.
2. 5-Phosphoribosylamine <=> 5'-Phosphoribosylglycinamide. ATP + 5-Phosphoribosylamine + Glycine <=> ADP + Orthophosphate + 5'-Phosphoribosylglycinamide (R04144, EC 6.3.4.13). Catalysed by phosphoribosylamine---glycine ligase: Desku_1695.
3. 5'-Phosphoribosylglycinamide <=> 5'-Phosphoribosyl-N-formylglycinamide. 10-Formyltetrahydrofolate + 5'-Phosphoribosylglycinamide <=> Tetrahydrofolate + 5'-Phosphoribosyl-N-formylglycinamide (R04325, EC 2.1.2.2). Catalysed by phosphoribosylglycinamide formyltransferase 1: Desku_1697.
4. 5'-Phosphoribosyl-N-formylglycinamide <=> 2-(Formamido)-N1-(5'-phosphoribosyl)acetamidine. ATP + 5'-Phosphoribosyl-N-formylglycinamide + L-Glutamine + H2O <=> ADP + Orthophosphate + 2-(Formamido)-N1-(5'-phosphoribosyl)acetamidine + L-Glutamate (R04463, EC 6.3.5.3). Catalysed by phosphoribosylformylglycinamidine synthase subunit PurQ / glutaminase: Desku_1533; phosphoribosylformylglycinamidine synthase subunit PurSL: Desku_1534.
5. 2-(Formamido)-N1-(5'-phosphoribosyl)acetamidine <=> Aminoimidazole ribotide. ATP + 2-(Formamido)-N1-(5'-phosphoribosyl)acetamidine <=> ADP + Orthophosphate + Aminoimidazole ribotide (R04208, EC 6.3.3.1). Catalysed by phosphoribosylformylglycinamidine cyclo-ligase: Desku_1698.
6. Aminoimidazole ribotide <=> 5-Carboxyamino-1-(5-phospho-D-ribosyl)imidazole. Reaction R07404. No gene is listed for this step.
7. 5-Carboxyamino-1-(5-phospho-D-ribosyl)imidazole <=> 1-(5-Phospho-D-ribosyl)-5-amino-4-imidazolecarboxylate (R07405, EC 5.4.99.18). Catalysed by 5-(carboxyamino)imidazole ribonucleotide mutase: Desku_1702.
8. 1-(5-Phospho-D-ribosyl)-5-amino-4-imidazolecarboxylate <=> 1-(5'-Phosphoribosyl)-5-amino-4-(N-succinocarboxamide)-imidazole. ATP + 1-(5-Phospho-D-ribosyl)-5-amino-4-imidazolecarboxylate + L-Aspartate <=> ADP + Orthophosphate + 1-(5'-Phosphoribosyl)-5-amino-4-(N-succinocarboxamide)-imidazole (R04591, EC 6.3.2.6). Catalysed by phosphoribosylaminoimidazole-succinocarboxamide synthase: Desku_1700.
9. 1-(5'-Phosphoribosyl)-5-amino-4-(N-succinocarboxamide)-imidazole <=> 1-(5'-Phosphoribosyl)-5-amino-4-imidazolecarboxamide. 1-(5'-Phosphoribosyl)-5-amino-4-(N-succinocarboxamide)-imidazole <=> Fumarate + 1-(5'-Phosphoribosyl)-5-amino-4-imidazolecarboxamide (R04559, EC 4.3.2.2). Catalysed by adenylosuccinate lyase: Desku_1701.
10. 1-(5'-Phosphoribosyl)-5-amino-4-imidazolecarboxamide <=> 1-(5'-Phosphoribosyl)-5-formamido-4-imidazolecarboxamide. 10-Formyltetrahydrofolate + 1-(5'-Phosphoribosyl)-5-amino-4-imidazolecarboxamide <=> Tetrahydrofolate + 1-(5'-Phosphoribosyl)-5-formamido-4-imidazolecarboxamide (R04560, EC 2.1.2.3). Catalysed by phosphoribosylaminoimidazolecarboxamide formyltransferase / IMP cyclohydrolase: Desku_1696.
11. 1-(5'-Phosphoribosyl)-5-formamido-4-imidazolecarboxamide <=> IMP. IMP + H2O <=> 1-(5'-Phosphoribosyl)-5-formamido-4-imidazolecarboxamide (R01127, EC 3.5.4.10). Catalysed by phosphoribosylaminoimidazolecarboxamide formyltransferase / IMP cyclohydrolase: Desku_1696.

## Tetrahydrofolate biosynthesis, GTP => THF (module M00126, partly present)
1. GTP <=> Formamidopyrimidine nucleoside triphosphate. GTP + H2O <=> Formamidopyrimidine nucleoside triphosphate (R00428, EC 3.5.4.16). Catalysed by GTP cyclohydrolase IA: Desku_1419.
2. Formamidopyrimidine nucleoside triphosphate <=> 2,5-Diaminopyrimidine nucleoside triphosphate. Formamidopyrimidine nucleoside triphosphate + H2O <=> 2,5-Diaminopyrimidine nucleoside triphosphate + Formate (R05046, EC 3.5.4.16). Catalysed by GTP cyclohydrolase IA: Desku_1419.
3. 2,5-Diaminopyrimidine nucleoside triphosphate <=> 2,5-Diamino-6-(5'-triphosphoryl-3',4'-trihydroxy-2'-oxopentyl)-amino-4-oxopyrimidine (R05048, EC 3.5.4.16). Catalysed by GTP cyclohydrolase IA: Desku_1419.
4. 2,5-Diamino-6-(5'-triphosphoryl-3',4'-trihydroxy-2'-oxopentyl)-amino-4-oxopyrimidine <=> 7,8-Dihydroneopterin 3'-triphosphate. 7,8-Dihydroneopterin 3'-triphosphate + H2O <=> 2,5-Diamino-6-(5'-triphosphoryl-3',4'-trihydroxy-2'-oxopentyl)-amino-4-oxopyrimidine (R04639, EC 3.5.4.16). Catalysed by GTP cyclohydrolase IA: Desku_1419.
5. 7,8-Dihydroneopterin 3'-triphosphate <=> Dihydroneopterin phosphate. Reaction R04638. No gene is listed for this step.
6. Dihydroneopterin phosphate <=> 7,8-Dihydroneopterin. Reaction R04621. No gene is listed for this step.
7. 7,8-Dihydroneopterin <=> 6-(Hydroxymethyl)-7,8-dihydropterin. 7,8-Dihydroneopterin <=> Glycolaldehyde + 6-(Hydroxymethyl)-7,8-dihydropterin (R03504, EC 4.1.2.25). Catalysed by 7,8-dihydroneopterin aldolase/epimerase/oxygenase: Desku_0220.
8. 6-(Hydroxymethyl)-7,8-dihydropterin <=> 6-Hydroxymethyl-7,8-dihydropterin diphosphate. ATP + 6-(Hydroxymethyl)-7,8-dihydropterin <=> AMP + 6-Hydroxymethyl-7,8-dihydropterin diphosphate (R03503, EC 2.7.6.3). Catalysed by 2-amino-4-hydroxy-6-hydroxymethyldihydropteridine diphosphokinase: Desku_0221.
9. From the product of step 7: 6-(Hydroxymethyl)-7,8-dihydropterin <=> Dihydropteroate. 6-(Hydroxymethyl)-7,8-dihydropterin + 4-Aminobenzoate <=> Dihydropteroate + H2O (R03066, EC 2.5.1.15). Catalysed by dihydropteroate synthase: Desku_0219.
10. From the product of step 8: 6-Hydroxymethyl-7,8-dihydropterin diphosphate <=> Dihydropteroate. 6-Hydroxymethyl-7,8-dihydropterin diphosphate + 4-Aminobenzoate <=> Diphosphate + Dihydropteroate (R03067, EC 2.5.1.15). Catalysed by dihydropteroate synthase: Desku_0219.
11. Dihydropteroate <=> Dihydrofolate. ATP + Dihydropteroate + L-Glutamate <=> ADP + Orthophosphate + Dihydrofolate (R02237, EC 6.3.2.12, 6.3.2.17). Catalysed by dihydrofolate synthase / folylpolyglutamate synthase: Desku_0404.
12. Dihydrofolate <=> Tetrahydrofolate. Reaction R00936 or R00939. No gene is listed for this step.

## Cobalamin biosynthesis, cobyrinate a,c-diamide => cobalamin (module M00122, partly present)
1. Cob(II)yrinate a,c diamide <=> Adenosyl cobyrinate a,c diamide. 2 ATP + 2 Cob(II)yrinate a,c diamide + [Reduced NADPH---hemoprotein reductase] <=> 2 Triphosphate + 2 Adenosyl cobyrinate a,c diamide + [Oxidized NADPH---hemoprotein reductase] (R12184, EC 2.5.1.17). Catalysed by cob(I)alamin adenosyltransferase: Desku_0045, Desku_1209.
2. Adenosyl cobyrinate a,c diamide <=> Adenosyl cobyrinate hexaamide. Adenosyl cobyrinate a,c diamide + 4 L-Glutamine + 4 ATP + 4 H2O <=> Adenosyl cobyrinate hexaamide + 4 L-Glutamate + 4 Orthophosphate + 4 ADP (R05225, EC 6.3.5.10). Catalysed by adenosylcobyric acid synthase: Desku_2370.
3. Adenosyl cobyrinate hexaamide <=> Adenosyl cobinamide. ATP + Adenosyl cobyrinate hexaamide + (R)-1-Aminopropan-2-ol <=> ADP + Orthophosphate + Adenosyl cobinamide (R07302, EC 6.3.1.10). Catalysed by adenosylcobinamide-phosphate synthase: Desku_2369.
4. Adenosyl cobinamide <=> Adenosyl cobinamide phosphate. Adenosyl cobinamide + ATP <=> Adenosyl cobinamide phosphate + ADP (R05221, EC 2.7.1.156). Catalysed by adenosylcobinamide kinase / adenosylcobinamide-phosphate guanylyltransferase: Desku_2371. Alternatively: Adenosyl cobinamide + GTP <=> Adenosyl cobinamide phosphate + GDP (R06558, EC 2.7.1.156). Catalysed by adenosylcobinamide kinase / adenosylcobinamide-phosphate guanylyltransferase: Desku_2371.
  Alternative to steps 3-4: Adenosyl cobyrinate hexaamide <=> Adenosyl cobinamide phosphate. Adenosyl cobyrinate hexaamide + D-1-Aminopropan-2-ol O-phosphate + ATP <=> Adenosyl cobinamide phosphate + ADP + Orthophosphate (R06529, EC 6.3.1.10). Catalysed by adenosylcobinamide-phosphate synthase: Desku_2369.
5. Adenosyl cobinamide phosphate <=> Adenosine-GDP-cobinamide. Adenosyl cobinamide phosphate + GTP <=> Adenosine-GDP-cobinamide + Diphosphate (R05222, EC 2.7.7.62). Catalysed by adenosylcobinamide kinase / adenosylcobinamide-phosphate guanylyltransferase: Desku_2371.
6. New starting compound: Dimethylbenzimidazole <=> N1-(5-Phospho-alpha-D-ribosyl)-5,6-dimethylbenzimidazole. Nicotinate D-ribonucleotide + Dimethylbenzimidazole <=> Nicotinate + N1-(5-Phospho-alpha-D-ribosyl)-5,6-dimethylbenzimidazole + H+ (R04148, EC 2.4.2.21). Catalysed by nicotinate-nucleotide--dimethylbenzimidazole phosphoribosyltransferase: Desku_1002.
7. N1-(5-Phospho-alpha-D-ribosyl)-5,6-dimethylbenzimidazole <=> alpha-Ribazole. Reaction R04594. No gene is listed for this step.
8. Adenosine-GDP-cobinamide + alpha-Ribazole <=> Cobamide coenzyme. Cobamide coenzyme + GMP <=> Adenosine-GDP-cobinamide + alpha-Ribazole (R05223, EC 2.7.8.26). Catalysed by adenosylcobinamide-GDP ribazoletransferase: Desku_2367.

## Riboflavin biosynthesis, plants and bacteria, GTP => riboflavin/FMN/FAD (module M00125, partly present)
1. GTP <=> 2,5-Diamino-6-(5-phospho-D-ribosylamino)pyrimidin-4(3H)-one. GTP + 4 H2O <=> Formate + 2,5-Diamino-6-(5-phospho-D-ribosylamino)pyrimidin-4(3H)-one + 2 Orthophosphate (R00425, EC 3.5.4.25). Catalysed by 3,4-dihydroxy 2-butanone 4-phosphate synthase / GTP cyclohydrolase II: Desku_1246.
2. 2,5-Diamino-6-(5-phospho-D-ribosylamino)pyrimidin-4(3H)-one <=> 5-Amino-6-(5'-phosphoribosylamino)uracil. 2,5-Diamino-6-(5-phospho-D-ribosylamino)pyrimidin-4(3H)-one + H2O <=> 5-Amino-6-(5'-phosphoribosylamino)uracil + Ammonia (R03459, EC 3.5.4.26). Catalysed by diaminohydroxyphosphoribosylaminopyrimidine deaminase / 5-amino-6-(5-phosphoribosylamino)uracil reductase: Desku_1244.
3. 5-Amino-6-(5'-phosphoribosylamino)uracil <=> 5-Amino-6-(5'-phospho-D-ribitylamino)uracil. 5-Amino-6-(5'-phospho-D-ribitylamino)uracil + NADP+ <=> 5-Amino-6-(5'-phosphoribosylamino)uracil + NADPH + H+ (R03458, EC 1.1.1.193). Catalysed by diaminohydroxyphosphoribosylaminopyrimidine deaminase / 5-amino-6-(5-phosphoribosylamino)uracil reductase: Desku_1244.
4. 5-Amino-6-(5'-phospho-D-ribitylamino)uracil <=> 5-Amino-6-(1-D-ribitylamino)uracil. Reaction R07280. No gene is listed for this step.
